One subsystem of 1430899.3 (emmamglass/ProbioticsAndWomensHealth), a genome-scale metabolic model of Listeria fleischmannii 1991: 10 reactions and 19 genes.
The model file names no subsystems; reactions are grouped by the subsystem or pathway that their identifiers have in BiGG, VMH, KEGG or MetaCyc, so a group may be only a fragment of its pathway.
The model names genes by KEGG entries, such as lua:D4A81_10300. These are probably homologs, not this organism's own genes.

reaction | equation | compartment | EC | gene rule | PMID
scyllo-inositol:NADP+ oxidoreductase | scyllo-Inositol + NADP <=> 2-Inosose + NADPH + H+ | cytosol | 1.1.1.-, 1.1.1.371 | lua:D4A81_10300 or bco:Bcell_0482 or lgz:NCTC10812_00063 or lmh:LMHCC_0386 or cao:Celal_0468 | -
2,4,6/3,5-Pentahydroxycyclohexanone hydro-lyase | 2-Inosose => DKDI + H2O | cytosol | 4.2.1.44 | ttr:Tter_0273 or aalg:AREALGSMS7_04003 or bkw:BkAM31D_16265 | -
Scyllo-Inositol:Nad+ Oxidoreductase | scyllo-Inositol + NAD <=> NADH + H+ + 2-Inosose | cytosol | 1.1.1.-, 1.1.1.370 | bkw:BkAM31D_22510 | -
5-Deoxy-Glucuranate Isomerase | 5-Deoxy glucuronic acid <=> DKH | cytosol | 5.3.1.- | lmon:LMOSLCC2376_0370 | -
1D-myo-Inositol 1-phosphate phosphohydrolase | Inositol 1-phosphate + H2O => L-Inositol + Phosphate | cytosol | 3.1.3.25 | lsg:lse_0956 or eat:EAT1b_2794 | -
1D-myo-Inositol 4-phosphate phosphohydrolase | Inositol 4-phosphate + H2O => Phosphate + L-Inositol | cytosol | 3.1.3.25 | lsg:lse_0956 or eat:EAT1b_2794 | -
D-Chiro-Inositol:Nad+ Oxidoreductase | (+)-chiro-inositol + NAD <=> (2R,3R,4S,5S,6R)-2,3,4,5,6-pentahydroxycyclohexanone + NADH + H+ | cytosol | 1.1.1.18, 1.1.1.369 | plm:Plim_2996 or muh:HYN43_022425 or tsn:W908_00985 or pjd:Pjdr2_0741 | -
ATP:5-dehydro-2-deoxy-D-gluconate 6-phosphotransferase | 5-Dehydro-2-deoxy-D-gluconate + ATP <=> DKHP + ADP + H+ | cytosol | 2.7.1.92 | lmoe:BN418_0436 | -
2-Deoxy-5-Keto-D-Gluconic Acid 6-Phosphate Dihydroxyacetone Phosphate-Lyase | DKHP <=> Glycerone-phosphate + 3-Oxopropanoate | cytosol | 4.1.2.29 | lgz:NCTC10812_02559 | -
3D-(3,5/4)-Trihydroxycyclohexane-1,2-Dione Acylhydrolase (Decyclizing) | H+ + 5-Deoxy glucuronic acid => DKDI + H2O | cytosol | 3.7.1.-, 3.7.1.22 | lmh:LMHCC_2250 | -

Genes: lua:D4A81_10300, bco:Bcell_0482, lgz:NCTC10812_00063, lmh:LMHCC_0386, cao:Celal_0468, lmon:LMOSLCC2376_0370, lsg:lse_0956, eat:EAT1b_2794, plm:Plim_2996, muh:HYN43_022425, tsn:W908_00985, pjd:Pjdr2_0741, lmoe:BN418_0436, lmh:LMHCC_2250, ttr:Tter_0273, aalg:AREALGSMS7_04003, bkw:BkAM31D_16265, lgz:NCTC10812_02559, bkw:BkAM31D_22510

Subsystem: Inositol phosphate metabolism